Selenocompound metabolism in Chlamydia trachomatis L2/25667R
Subsystem of Path2Models BMID000000142143, a genome-scale metabolic model of Chlamydia trachomatis L2/25667R. It holds 5 reactions and 3 genes.
The model assigns no subsystems; reactions are grouped by the KEGG pathway of their KEGG reaction, so a group may be only a fragment of its pathway. Arrows are two-way because the pipeline did not curate directions.

1. Hydrogen selenide:NADP+ oxidoreductase, EC 1.8.1.2, 1.8.1.9
   2 H(+) + 3 H2O + 3 NADP(+) + hydrogen selenide <-> 5 H(+) + selenous acid + 3 NADPH  (intracellular)
   Genes: L225667R_00100
   KEGG R03596

2. Selenomethionine:tRNAMet ligase (AMP-forming), EC 6.1.1.10
   diphosphate(3-) + AMP + Sem-tRNA(Met) <-> L-selenomethionine + ATP + tRNA(Met)  (intracellular)
   Genes: L225667R_00034
   KEGG R04773

3. L-selenocysteine selenide-lyase (L-alanine-forming), EC 4.4.1.16
   H(+) + L-alanine zwitterion + an oxidized electron acceptor + hydrogen selenide <-> AH2 + L-selenocysteine zwitterion  (intracellular)
   Genes: L225667R_00728
   KEGG R03599

4. Se-methyl-L-selenocysteine methaneselenol-lyase (deaminating; pyruvate-forming), EC 4.4.1.16
   H2O + Se-methyl-L-selenocysteine zwitterion <-> NH4(+) + pyruvate + methylselenol  (intracellular)
   Genes: L225667R_00728
   KEGG R09366

5. methaneselenol:NADP+ oxidoreductase, EC 1.8.1.9
   2 H2O + 2 NADP(+) + methylselenol <-> 2 H(+) + Methylselenic acid + 2 NADPH  (intracellular)
   Genes: L225667R_00100
   KEGG R09372

Genes: L225667R_00100, L225667R_00034, L225667R_00728